Pathway: Biosynthesis of amino acids - Halomicrobium sp. ZPS1
KEGG pathway hazp01230
Organism: Halomicrobium sp. ZPS1 (Prokaryotes > Archaea > Methanobacteriota > Halomicrobium)
The steps and any description are KEGG's general ones. This genome's genes are matched to them by orthology.
Only part of this genome's gene assignments is listed here.
Class: Pathway map

This map presents a modular architecture of the biosynthesis pathways of twenty amino acids, which may be viewed as consisting of the core part and its extensions. The core part is the KEGG module for conversion of three-carbon compounds from glyceraldehyde-3P to pyruvate, together with the pathways around serine and glycine. This KEGG module is the most conserved one in the KEGG MODULE database and is found in almost all the completely sequenced genomes. The extensions are the pathways containing the reaction modules RM001, RM033, RM032, and RM002 for biosynthesis of branched-chain amino acids (left) and basic amino acids (bottom), and the pathways for biosynthesis of histidine and aromatic amino acids (top right). It is interesting to note that the so-called essential amino acids that cannot be synthesized in human and other organisms generally appear in these extensions. Furthermore, the bottom extension of basic amino acids appears to be most divergent containing multiple pathways for lysine biosynthesis and multiple gene sets for arginine biosynthesis.

[Valine/isoleucine biosynthesis, pyruvate => valine / 2-oxobutanoate => isoleucine (module M00019, complete in this genome)]
(1) Pyruvate => (S)-2-Acetolactate. (S)-2-Acetolactate + CO2 <=> 2 Pyruvate (R00226, EC 2.2.1.6). Catalysed by acetolactate synthase I/III small subunit: ilvN (GBQ70_00555).
(2) (S)-2-Acetolactate <=> 3-Hydroxy-3-methyl-2-oxobutanoic acid (R05071, EC 1.1.1.86). Catalysed by ketol-acid reductoisomerase: ilvC (GBQ70_00560).
(3) 3-Hydroxy-3-methyl-2-oxobutanoic acid => (R)-2,3-Dihydroxy-3-methylbutanoate. (R)-2,3-Dihydroxy-3-methylbutanoate + NADP+ <=> 3-Hydroxy-3-methyl-2-oxobutanoic acid + NADPH + H+ (R04440, EC 1.1.1.86). Catalysed by ketol-acid reductoisomerase: ilvC.
* Alternative to steps 2-3: (S)-2-Acetolactate => (R)-2,3-Dihydroxy-3-methylbutanoate. (R)-2,3-Dihydroxy-3-methylbutanoate + NADP+ <=> (S)-2-Acetolactate + NADPH + H+ (R04439, EC 1.1.1.86). Catalysed by ketol-acid reductoisomerase: ilvC.
(4) (R)-2,3-Dihydroxy-3-methylbutanoate => 3-Methyl-2-oxobutanoic acid. (R)-2,3-Dihydroxy-3-methylbutanoate <=> 3-Methyl-2-oxobutanoic acid + H2O (R04441, EC 4.2.1.9). Catalysed by dihydroxy-acid dehydratase: ilvD (GBQ70_09890).
(5) 3-Methyl-2-oxobutanoic acid <=> L-Valine. L-Valine + 2-Oxoglutarate <=> 3-Methyl-2-oxobutanoic acid + L-Glutamate (R01214, EC 2.6.1.42). Catalysed by branched-chain amino acid aminotransferase: GBQ70_01920, GBQ70_08715.
(6) New starting compound: 2-Oxobutanoate => (S)-2-Aceto-2-hydroxybutanoate. Pyruvate + 2-Oxobutanoate <=> (S)-2-Aceto-2-hydroxybutanoate + CO2 (R08648, EC 2.2.1.6). Catalysed by acetolactate synthase I/III small subunit: ilvN.
(7) (S)-2-Aceto-2-hydroxybutanoate <=> (R)-3-Hydroxy-3-methyl-2-oxopentanoate (R05069, EC 1.1.1.86). Catalysed by ketol-acid reductoisomerase: ilvC.
(8) (R)-3-Hydroxy-3-methyl-2-oxopentanoate => (R)-2,3-Dihydroxy-3-methylpentanoate. (R)-2,3-Dihydroxy-3-methylpentanoate + NADP+ <=> (R)-3-Hydroxy-3-methyl-2-oxopentanoate + NADPH + H+ (R05068, EC 1.1.1.86). Catalysed by ketol-acid reductoisomerase: ilvC.
(9) (R)-2,3-Dihydroxy-3-methylpentanoate => (S)-3-Methyl-2-oxopentanoic acid. (R)-2,3-Dihydroxy-3-methylpentanoate <=> (S)-3-Methyl-2-oxopentanoic acid + H2O (R05070, EC 4.2.1.9). Catalysed by dihydroxy-acid dehydratase: ilvD.
(10) (S)-3-Methyl-2-oxopentanoic acid <=> L-Isoleucine. L-Isoleucine + 2-Oxoglutarate <=> (S)-3-Methyl-2-oxopentanoic acid + L-Glutamate (R02199, EC 2.6.1.42). Catalysed by branched-chain amino acid aminotransferase: GBQ70_01920, GBQ70_08715.

[Histidine biosynthesis, PRPP => histidine (module M00026, complete in this genome)]
(1) 5-Phospho-alpha-D-ribose 1-diphosphate => 1-(5-Phospho-D-ribosyl)-ATP. 1-(5-Phospho-D-ribosyl)-ATP + Diphosphate <=> ATP + 5-Phospho-alpha-D-ribose 1-diphosphate (R01071, EC 2.4.2.17). Catalysed by ATP phosphoribosyltransferase: GBQ70_06935.
(2) 1-(5-Phospho-D-ribosyl)-ATP => Phosphoribosyl-AMP. 1-(5-Phospho-D-ribosyl)-ATP + H2O <=> Phosphoribosyl-AMP + Diphosphate (R04035, EC 3.6.1.31). Catalysed by phosphoribosyl-ATP pyrophosphohydrolase: hisE (GBQ70_05875).
(3) Phosphoribosyl-AMP => 5-(5-Phospho-D-ribosylaminoformimino)-1-(5-phosphoribosyl)-imidazole-4-carboxamide. Phosphoribosyl-AMP + H2O <=> 5-(5-Phospho-D-ribosylaminoformimino)-1-(5-phosphoribosyl)-imidazole-4-carboxamide (R04037, EC 3.5.4.19). Catalysed by phosphoribosyl-AMP cyclohydrolase: hisI (GBQ70_07445).
(4) 5-(5-Phospho-D-ribosylaminoformimino)-1-(5-phosphoribosyl)-imidazole-4-carboxamide => N-(5'-Phospho-D-1'-ribulosylformimino)-5-amino-1-(5''-phospho-D-ribosyl)-4-imidazolecarboxamide. Reaction R04640.
(5) N-(5'-Phospho-D-1'-ribulosylformimino)-5-amino-1-(5''-phospho-D-ribosyl)-4-imidazolecarboxamide => D-erythro-1-(Imidazol-4-yl)glycerol 3-phosphate. N-(5'-Phospho-D-1'-ribulosylformimino)-5-amino-1-(5''-phospho-D-ribosyl)-4-imidazolecarboxamide + L-Glutamine <=> D-erythro-1-(Imidazol-4-yl)glycerol 3-phosphate + 1-(5'-Phosphoribosyl)-5-amino-4-imidazolecarboxamide + L-Glutamate (R04558, EC 4.3.2.10). Catalysed by imidazole glycerol-phosphate synthase subunit HisF: hisF (GBQ70_12950); imidazole glycerol-phosphate synthase subunit HisH: hisH (GBQ70_06755).
(6) D-erythro-1-(Imidazol-4-yl)glycerol 3-phosphate => 3-(Imidazol-4-yl)-2-oxopropyl phosphate. D-erythro-1-(Imidazol-4-yl)glycerol 3-phosphate <=> 3-(Imidazol-4-yl)-2-oxopropyl phosphate + H2O (R03457, EC 4.2.1.19). Catalysed by imidazoleglycerol-phosphate dehydratase: hisB (GBQ70_07485).
(7) 3-(Imidazol-4-yl)-2-oxopropyl phosphate => L-Histidinol phosphate. Reaction R03243.
(8) L-Histidinol phosphate => L-Histidinol. Reaction R03013.
(9) L-Histidinol => L-Histidinal. L-Histidinol + NAD+ <=> L-Histidinal + NADH + H+ (R03012, EC 1.1.1.23). Catalysed by histidinol dehydrogenase: hisD (GBQ70_15400).
(10) L-Histidinal => L-Histidine. L-Histidinal + H2O + NAD+ <=> L-Histidine + NADH + H+ (R01163, EC 1.1.1.23). Catalysed by histidinol dehydrogenase: hisD.

[Glycolysis, core module involving three-carbon compounds (module M00002, complete in this genome)]
(1) Glycerone phosphate <=> D-Glyceraldehyde 3-phosphate. D-Glyceraldehyde 3-phosphate <=> Glycerone phosphate (R01015, EC 5.3.1.1). Catalysed by triosephosphate isomerase (TIM): tpiA (GBQ70_15000).
(2) D-Glyceraldehyde 3-phosphate <=> 3-Phospho-D-glyceroyl phosphate. D-Glyceraldehyde 3-phosphate + Orthophosphate + NAD+ <=> 3-Phospho-D-glyceroyl phosphate + NADH + H+ (R01061, EC 1.2.1.12, 1.2.1.59). Catalysed by glyceraldehyde 3-phosphate dehydrogenase (phosphorylating): gap (GBQ70_06440); glyceraldehyde-3-phosphate dehydrogenase (NAD(P)+) (phosphorylating): GBQ70_05770. Alternatively: D-Glyceraldehyde 3-phosphate + Orthophosphate + NADP+ <=> 3-Phospho-D-glyceroyl phosphate + NADPH + H+ (R01063, EC 1.2.1.59). Catalysed by glyceraldehyde-3-phosphate dehydrogenase (NAD(P)+) (phosphorylating): GBQ70_05770.
(3) 3-Phospho-D-glyceroyl phosphate <=> 3-Phospho-D-glycerate. ATP + 3-Phospho-D-glycerate <=> ADP + 3-Phospho-D-glyceroyl phosphate (R01512, EC 2.7.2.3). Catalysed by phosphoglycerate kinase: pgk (GBQ70_05795).
(4) 3-Phospho-D-glycerate <=> 2-Phospho-D-glycerate. Reaction R01518.
(5) 2-Phospho-D-glycerate <=> Phosphoenolpyruvate. Reaction R00658.
(6) Phosphoenolpyruvate => Pyruvate. ATP + Pyruvate <=> ADP + Phosphoenolpyruvate (R00200, EC 2.7.1.40). Catalysed by pyruvate kinase: pyk (GBQ70_15710).

[Isoleucine biosynthesis, pyruvate => 2-oxobutanoate (module M00535, complete in this genome)]
(1) Pyruvate => (R)-2-Methylmalate. Acetyl-CoA + Pyruvate + H2O <=> (R)-2-Methylmalate + CoA (R07399, EC 2.3.3.21). Catalysed by (R)-citramalate synthase: GBQ70_03450.
(2) (R)-2-Methylmalate => 2-Methylmaleate. (R)-2-Methylmalate <=> 2-Methylmaleate + H2O (R03896, EC 4.2.1.35). Catalysed by 3-isopropylmalate/(R)-2-methylmalate dehydratase large subunit: leuC (GBQ70_00570); 3-isopropylmalate/(R)-2-methylmalate dehydratase small subunit: leuD (GBQ70_00575).
(3) 2-Methylmaleate => D-erythro-3-Methylmalate. 2-Methylmaleate + H2O <=> D-erythro-3-Methylmalate (R03898, EC 4.2.1.35). Catalysed by 3-isopropylmalate/(R)-2-methylmalate dehydratase large subunit: leuC; 3-isopropylmalate/(R)-2-methylmalate dehydratase small subunit: leuD.
(4) D-erythro-3-Methylmalate => 2-Oxobutanoate. 2-Oxobutanoate + CO2 + NADH + H+ <=> D-erythro-3-Methylmalate + NAD+ (R00994, EC 1.1.1.85). Catalysed by 3-isopropylmalate dehydrogenase: GBQ70_00585.

[Tryptophan biosynthesis, chorismate => tryptophan (module M00023, complete in this genome)]
(1) Chorismate => Anthranilate. Chorismate + Ammonia <=> Anthranilate + Pyruvate + H2O (R00985, EC 4.1.3.27). Catalysed by anthranilate synthase component I: pabB (GBQ70_01930), trpE (GBQ70_11965); anthranilate synthase component II: GBQ70_01925. Alternatively: Chorismate + L-Glutamine <=> Anthranilate + Pyruvate + L-Glutamate (R00986, EC 4.1.3.27). Catalysed by anthranilate synthase component I: pabB, trpE; anthranilate synthase component II: GBQ70_01925.
(2) Anthranilate => N-(5-Phospho-D-ribosyl)anthranilate. Reaction R01073.
(3) N-(5-Phospho-D-ribosyl)anthranilate => 1-(2-Carboxyphenylamino)-1-deoxy-D-ribulose 5-phosphate. Reaction R03509.
(4) 1-(2-Carboxyphenylamino)-1-deoxy-D-ribulose 5-phosphate => Indoleglycerol phosphate. Reaction R03508.
(5) Indoleglycerol phosphate => L-Tryptophan. L-Serine + Indoleglycerol phosphate <=> L-Tryptophan + D-Glyceraldehyde 3-phosphate + H2O (R02722, EC 4.2.1.20). Catalysed by tryptophan synthase beta chain: trpB (GBQ70_02455), trpB (GBQ70_06065).

[Cysteine biosynthesis, serine => cysteine (module M00021, complete in this genome)]
(1) L-Serine => O-Acetyl-L-serine. L-Serine + Acetyl-CoA <=> O-Acetyl-L-serine + CoA (R00586, EC 2.3.1.30). Catalysed by serine O-acetyltransferase: cysE (GBQ70_13520).
(2) O-Acetyl-L-serine + Hydrogen sulfide => L-Cysteine. O-Acetyl-L-serine + Hydrogen sulfide <=> L-Cysteine + Acetate (R00897, EC 2.5.1.47). Catalysed by cysteine synthase: GBQ70_14700.

[Citrate cycle, first carbon oxidation, oxaloacetate => 2-oxoglutarate (module M00010, complete in this genome)]
(1) Oxaloacetate + Acetyl-CoA => Citrate. Citrate + CoA <=> Acetyl-CoA + H2O + Oxaloacetate (R00351, EC 2.3.3.1). Catalysed by citrate synthase: GBQ70_07360.
(2) Citrate => Isocitrate. Citrate <=> cis-Aconitate + H2O (R01325, EC 4.2.1.3). Catalysed by aconitate hydratase: GBQ70_06135. Then: Isocitrate <=> cis-Aconitate + H2O (R01900, EC 4.2.1.3). Catalysed by aconitate hydratase: GBQ70_06135. Alternatively: Citrate <=> Isocitrate (R01324, EC 4.2.1.3). Catalysed by aconitate hydratase: GBQ70_06135.
(3) Isocitrate => 2-Oxoglutarate. Reaction R01899 then R00268 or R00267 or R00709.

[Lysine biosynthesis, DAP dehydrogenase pathway, aspartate => lysine (module M00526, partly present)]
(1) L-Aspartate => 4-Phospho-L-aspartate. ATP + L-Aspartate <=> ADP + 4-Phospho-L-aspartate (R00480, EC 2.7.2.4). Catalysed by aspartate kinase: GBQ70_06965.
(2) 4-Phospho-L-aspartate => L-Aspartate 4-semialdehyde. L-Aspartate 4-semialdehyde + Orthophosphate + NADP+ <=> 4-Phospho-L-aspartate + NADPH + H+ (R02291, EC 1.2.1.11). Catalysed by aspartate-semialdehyde dehydrogenase: asd (GBQ70_00080).
(3) L-Aspartate 4-semialdehyde => (2S,4S)-4-Hydroxy-2,3,4,5-tetrahydrodipicolinate. Reaction R10147.
(4) (2S,4S)-4-Hydroxy-2,3,4,5-tetrahydrodipicolinate => 2,3,4,5-Tetrahydrodipicolinate. 2,3,4,5-Tetrahydrodipicolinate + NAD+ + H2O <=> (2S,4S)-4-Hydroxy-2,3,4,5-tetrahydrodipicolinate + NADH + H+ (R04198, EC 1.17.1.8). Catalysed by 4-hydroxy-tetrahydrodipicolinate reductase: dapB (GBQ70_03080). Alternatively: 2,3,4,5-Tetrahydrodipicolinate + NADP+ + H2O <=> (2S,4S)-4-Hydroxy-2,3,4,5-tetrahydrodipicolinate + NADPH + H+ (R04199, EC 1.17.1.8). Catalysed by 4-hydroxy-tetrahydrodipicolinate reductase: dapB.
(5) 2,3,4,5-Tetrahydrodipicolinate => L-2-Amino-6-oxoheptanedioate. L-2-Amino-6-oxoheptanedioate <=> 2,3,4,5-Tetrahydrodipicolinate + H2O (R04336). Non-enzymatic.
(6) L-2-Amino-6-oxoheptanedioate => meso-2,6-Diaminoheptanedioate. Reaction R02755.
(7) meso-2,6-Diaminoheptanedioate => L-Lysine. meso-2,6-Diaminoheptanedioate <=> L-Lysine + CO2 (R00451, EC 4.1.1.20). Catalysed by diaminopimelate decarboxylase: lysA (GBQ70_03060).

[Urea cycle (module M00029, partly present)]
(1) Ammonia => Carbamoyl phosphate. Reaction R00149.
(2) Carbamoyl phosphate + L-Ornithine => L-Citrulline. Carbamoyl phosphate + L-Ornithine <=> Orthophosphate + L-Citrulline (R01398, EC 2.1.3.3). Catalysed by ornithine carbamoyltransferase: argF (GBQ70_07065).
(3) L-Citrulline + L-Aspartate => N-(L-Arginino)succinate. Reaction R01954.
(4) N-(L-Arginino)succinate => L-Arginine + Fumarate. N-(L-Arginino)succinate <=> Fumarate + L-Arginine (R01086, EC 4.3.2.1). Catalysed by argininosuccinate lyase: argH (GBQ70_07030).
(5) L-Arginine => L-Ornithine + Urea. L-Arginine + H2O <=> L-Ornithine + Urea (R00551, EC 3.5.3.1). Catalysed by arginase: rocF (GBQ70_00970).

[Serine biosynthesis, glycerate-3P => serine (module M00020, partly present)]
(1) 3-Phospho-D-glycerate <=> 3-Phosphonooxypyruvate. 3-Phospho-D-glycerate + NAD+ <=> 3-Phosphonooxypyruvate + NADH + H+ (R01513, EC 1.1.1.95). Catalysed by D-3-phosphoglycerate dehydrogenase / 2-oxoglutarate reductase: GBQ70_04285, GBQ70_07135.
(2) 3-Phosphonooxypyruvate <=> O-Phospho-L-serine. Reaction R04173.
(3) O-Phospho-L-serine => L-Serine. O-Phospho-L-serine + H2O <=> L-Serine + Orthophosphate (R00582, EC 3.1.3.3). Catalysed by phosphoserine phosphatase: serB (GBQ70_07265).

[Further reactions]
* L-Homoserine => O-Succinyl-L-homoserine. Succinyl-CoA + L-Homoserine <=> CoA + O-Succinyl-L-homoserine (R01777, EC 2.3.1.46). Catalysed by homoserine O-acetyltransferase/O-succinyltransferase: metX (GBQ70_08655).
* 3-Dehydroquinate => 3-Dehydroshikimate. 3-Dehydroquinate <=> 3-Dehydroshikimate + H2O (R03084, EC 4.2.1.10). Catalysed by 3-dehydroquinate dehydratase I: GBQ70_02430.
* Shikimate 3-phosphate => 5-O-(1-Carboxyvinyl)-3-phosphoshikimate. Phosphoenolpyruvate + Shikimate 3-phosphate <=> Orthophosphate + 5-O-(1-Carboxyvinyl)-3-phosphoshikimate (R03460, EC 2.5.1.19). Catalysed by 3-phosphoshikimate 1-carboxyvinyltransferase: aroA (GBQ70_00490).
* 5-O-(1-Carboxyvinyl)-3-phosphoshikimate => Chorismate. 5-O-(1-Carboxyvinyl)-3-phosphoshikimate <=> Chorismate + Orthophosphate (R01714, EC 4.2.3.5). Catalysed by chorismate synthase: aroC (GBQ70_00485).
* LysW-gamma-L-alpha-aminoadipate => LysW-gamma-L-alpha-aminoadipyl 6-phosphate. LysW-gamma-L-alpha-aminoadipate + ATP <=> LysW-gamma-L-alpha-aminoadipyl 6-phosphate + ADP (R09776, EC 2.7.2.17). Catalysed by [amino group carrier protein]-L-2-aminoadipate/L-glutamate 6-kinase: GBQ70_07050.
* D-Ribulose 5-phosphate <=> D-Ribose 5-phosphate. D-Ribose 5-phosphate <=> D-Ribulose 5-phosphate (R01056, EC 5.3.1.6). Catalysed by ribose 5-phosphate isomerase A: rpiA (GBQ70_08840).
* LysW-L-glutamate => LysW-L-glutamyl 5-phosphate. LysW-L-glutamate + ATP <=> LysW-L-glutamyl 5-phosphate + ADP (R10930, EC 2.7.2.19). Catalysed by [amino group carrier protein]-L-2-aminoadipate/L-glutamate 6-kinase: GBQ70_07050.
* D-Fructose 1,6-bisphosphate <=> D-Glyceraldehyde 3-phosphate. D-Fructose 1,6-bisphosphate <=> Glycerone phosphate + D-Glyceraldehyde 3-phosphate (R01068, EC 4.1.2.13). Catalysed by fructose-bisphosphate aldolase, class I: GBQ70_00605, GBQ70_01830; fructose-bisphosphate aldolase / 2-amino-3,7-dideoxy-D-threo-hept-6-ulosonate synthase: GBQ70_02445.
* Prephenate => Phenylpyruvate. Prephenate <=> Phenylpyruvate + H2O + CO2 (R01373, EC 4.2.1.51). Catalysed by prephenate dehydratase: pheA (GBQ70_08070).
* Phenylpyruvate => L-Phenylalanine. L-Phenylalanine + 2-Oxoglutarate <=> Phenylpyruvate + L-Glutamate (R00694, EC 2.6.1.1). Catalysed by aspartate aminotransferase: GBQ70_01390.
* 3-(4-Hydroxyphenyl)pyruvate => L-Tyrosine. L-Tyrosine + 2-Oxoglutarate <=> 3-(4-Hydroxyphenyl)pyruvate + L-Glutamate (R00734, EC 2.6.1.1). Catalysed by aspartate aminotransferase: GBQ70_01390.
* L-Arogenate => L-Phenylalanine. L-Arogenate <=> L-Phenylalanine + H2O + CO2 (R00691, EC 4.2.1.51). Catalysed by prephenate dehydratase: pheA.
* D-Ribose 5-phosphate => 5-Phospho-alpha-D-ribose 1-diphosphate. ATP + D-Ribose 5-phosphate <=> AMP + 5-Phospho-alpha-D-ribose 1-diphosphate (R01049, EC 2.7.6.1). Catalysed by ribose-phosphate pyrophosphokinase: prs (GBQ70_07715).
* alpha-Isopropylmalate => (2R,3S)-3-Isopropylmalate. (2R,3S)-3-Isopropylmalate <=> alpha-Isopropylmalate (R10170, EC 4.2.1.33). Catalysed by 3-isopropylmalate/(R)-2-methylmalate dehydratase large subunit: leuC; 3-isopropylmalate/(R)-2-methylmalate dehydratase small subunit: leuD.
* (2R,3S)-3-Isopropylmalate => 4-Methyl-2-oxopentanoate. (2R,3S)-3-Isopropylmalate + NAD+ <=> 4-Methyl-2-oxopentanoate + CO2 + NADH + H+ (R10052, EC 1.1.1.85). Catalysed by 3-isopropylmalate dehydrogenase: GBQ70_00585.
* L-Aspartate <=> Oxaloacetate. L-Aspartate + 2-Oxoglutarate <=> Oxaloacetate + L-Glutamate (R00355, EC 2.6.1.1). Catalysed by aspartate aminotransferase: GBQ70_01390.
* L-Glutamate => L-Glutamine. ATP + L-Glutamate + Ammonia <=> ADP + Orthophosphate + L-Glutamine (R00253, EC 6.3.1.2). Catalysed by glutamine synthetase: glnA (GBQ70_06720).
* Glycine <=> L-Serine. 5,10-Methylenetetrahydrofolate + Glycine + H2O <=> Tetrahydrofolate + L-Serine (R00945, EC 2.1.2.1). Catalysed by glycine hydroxymethyltransferase: GBQ70_01740, GBQ70_14230.
* O-Phospho-L-serine => L-Cysteine. O-Phospho-L-serine + Hydrogen sulfide <=> L-Cysteine + Orthophosphate (R07274, EC 2.5.1.47). Catalysed by cysteine synthase: GBQ70_14700.
* L-Histidinol => L-Histidine. L-Histidinol + 2 NAD+ + H2O <=> L-Histidine + 2 NADH + 2 H+ (R01158, EC 1.1.1.23). Catalysed by histidinol dehydrogenase: hisD.
* L-Leucine <=> 4-Methyl-2-oxopentanoate. L-Leucine + 2-Oxoglutarate <=> 4-Methyl-2-oxopentanoate + L-Glutamate (R01090, EC 2.6.1.42). Catalysed by branched-chain amino acid aminotransferase: GBQ70_01920, GBQ70_08715.

[Modules complete in this genome]
* Valine/isoleucine biosynthesis, pyruvate => valine / 2-oxobutanoate => isoleucine (M00019)
* Cysteine biosynthesis, serine => cysteine (M00021)
* Tryptophan biosynthesis, chorismate => tryptophan (M00023)
* Histidine biosynthesis, PRPP => histidine (M00026)
* Citrate cycle, first carbon oxidation, oxaloacetate => 2-oxoglutarate (M00010)
* Glycolysis, core module involving three-carbon compounds (M00002)
* PRPP biosynthesis, ribose-5P => PRPP (M00005)
* Ornithine biosynthesis, mediated by LysW, glutamate => ornithine (M00763)
* Isoleucine biosynthesis, pyruvate => 2-oxobutanoate (M00535)
* Isoleucine biosynthesis, threonine => 2-oxobutanoate => isoleucine (M00570)
* Leucine biosynthesis, 2-oxoisovalerate => 2-oxoisocaproate (M00432)
